One subsystem of MegaModel for ASV00239;seqs=120783;samples=1230 from 2 members (ModelSEED/MicrobiomeNotebooks), a genome-scale metabolic model of an organism or community that the file does not name: 47 reactions and 35 genes.
The model file names no subsystems; reactions are grouped by the subsystem or pathway that their identifiers have in BiGG, VMH, KEGG or MetaCyc, so a group may be only a fragment of its pathway.

1. N-Acetyl-D-glucosamine transport via PEP:Pyr PTS, EC 2.7.1.69
   N-acetyl-D-glucosamine [extracellular space] + Phosphoenolpyruvate [cytosol] => N-acetyl-D-glucosamine 6-phosphate(2-) [cytosol] + Pyruvate [cytosol]
   Genes: A4V00_RS06940 and unknown genes

2. arbutin transport via PEP:Pyr PTS
   Arbutin [extracellular space] + Phosphoenolpyruvate [cytosol] => Arbutin 6-phosphate [cytosol] + Pyruvate [cytosol]
   Genes: A4V00_RS06940 and unknown genes

3. L-arabinose transport via ABC system, EC 3.6.3.17
   L-arabinose [extracellular space] + ATP [cytosol] + Water [cytosol] => L-arabinose [cytosol] + ADP [cytosol] + proton [cytosol] + hydrogenphosphate [cytosol]
   Genes: (unknown gene and (A4V00_RS18005 or A4V00_RS16735 or A4V00_RS12550 or A4V00_RS12840) and (A4V00_RS00285 or A4V00_RS12555 or A4V00_RS16740)) or A4V00_RS02365

4. L-aspartate reversible transport via proton symport
   L-aspartate [extracellular space] + proton [extracellular space] <=> L-aspartate [cytosol] + proton [cytosol]

5. cadmium transport out via ABC system, EC 3.6.3.3, 3.6.3.46
   Cadmium [cytosol] + ATP [cytosol] + Water [cytosol] => Cadmium [extracellular space] + ADP [cytosol] + proton [cytosol] + hydrogenphosphate [cytosol]
   Genes: A4V00_RS14485 or A4V00_RS10670

6. cobalt transport in/out via permease (no H+)
   Co2+ [cytosol] <=> Co2+ [extracellular space]

7. chromate transport out via proton antiport
   chromate [cytosol] + proton [extracellular space] <=> chromate [extracellular space] + proton [cytosol]
   Genes: A4V00_RS10440 or A4V00_RS10445

8. iron (II) transport via ABC system
   ATP [cytosol] + Fe2+ [extracellular space] + Water [cytosol] => Fe2+ [cytosol] + ADP [cytosol] + proton [cytosol] + hydrogenphosphate [cytosol]
   Genes: A4V00_RS12500 or A4V00_RS04655 or A4V00_RS00870

9. iron (III) transport via ABC system, EC 3.6.3.30
   ATP [cytosol] + Fe3+ [extracellular space] + Water [cytosol] => Fe3+ [cytosol] + ADP [cytosol] + proton [cytosol] + hydrogenphosphate [cytosol]

10. Folate Transport via Proton Symport
   Folate [extracellular space] + proton [extracellular space] <=> Folate [cytosol] + proton [cytosol]

11. D-fructose transport via PEP:Pyr PTS
   D-Fructose [extracellular space] + Phosphoenolpyruvate [cytosol] => D-Fructose 1-phosphate [cytosol] + Pyruvate [cytosol]
   Genes: unknown genes and A4V00_RS06940 and unknown gene

12. Galactitol transport via PEP:Pyr PTS
   galactitol [extracellular space] + Phosphoenolpyruvate [cytosol] => Galactitol 1-phosphate [cytosol] + Pyruvate [cytosol]
   Genes: A4V00_RS06940 and unknown genes

13. D-galactose transport via ABC system, EC 3.6.3.17
   ATP [cytosol] + D-Galactose [extracellular space] + Water [cytosol] => ADP [cytosol] + D-Galactose [cytosol] + proton [cytosol] + hydrogenphosphate [cytosol]

14. D-glucosamine transport via PEP:Pyr PTS
   D-Glucosamine [extracellular space] + Phosphoenolpyruvate [cytosol] => D-Glucosamine 6-phosphate [cytosol] + Pyruvate [cytosol]
   Genes: A4V00_RS06940 and unknown gene

15. D-glucose transport via ABC system, EC 3.6.3.17
   ATP [cytosol] + D-glucose [extracellular space] + Water [cytosol] => ADP [cytosol] + D-glucose [cytosol] + proton [cytosol] + hydrogenphosphate [cytosol]
   Genes: ((A4V00_RS16735 or A4V00_RS18005 or A4V00_RS12840 or A4V00_RS12550) and unknown gene and (A4V00_RS12555 or A4V00_RS00285 or A4V00_RS16740)) or A4V00_RS02365

16. D-glucose transport via PEP:Pyr PTS
   D-glucose [extracellular space] + Phosphoenolpyruvate [cytosol] => D-Glucose 6-phosphate [cytosol] + Pyruvate [cytosol]
   Genes: unknown gene and A4V00_RS06940 and unknown genes

17. Gly-Cys ABC transporter
   ATP [cytosol] + Gly-Cys [extracellular space] + Water [cytosol] => ADP [cytosol] + Gly-Cys [cytosol] + proton [cytosol] + hydrogenphosphate [cytosol]
   Genes: A4V00_RS12220 or A4V00_RS06145 or A4V00_RS06155 or A4V00_RS06150 or A4V00_RS06165 or A4V00_RS04630

18. Glycyl-L-tyrosine transport via ABC system
   ATP [cytosol] + Glycyl-L-tyrosine [extracellular space] + Water [cytosol] => ADP [cytosol] + Glycyl-L-tyrosine [cytosol] + proton [cytosol] + hydrogenphosphate [cytosol]
   Genes: A4V00_RS06145 or A4V00_RS12220 or A4V00_RS06155 or A4V00_RS06150 or A4V00_RS06165 or A4V00_RS04630

19. Heme transport via ABC system, EC 3.6.3.41
   ATP [cytosol] + Water [cytosol] + Protoheme [extracellular space] => Protoheme [cytosol] + ADP [cytosol] + proton [cytosol] + hydrogenphosphate [cytosol]

20. L-histidine reversible transport via proton symport
   proton [extracellular space] + L-histidine [extracellular space] <=> proton [cytosol] + L-histidine [cytosol]

21. L-isoleucine transport via ABC system
   ATP [cytosol] + Water [cytosol] + L-isoleucine [extracellular space] => ADP [cytosol] + proton [cytosol] + L-isoleucine [cytosol] + hydrogenphosphate [cytosol]
   Genes: A4V00_RS05500

22. L-leucine transport via ABC system
   ATP [cytosol] + Water [cytosol] + L-leucine [extracellular space] => ADP [cytosol] + proton [cytosol] + L-leucine [cytosol] + hydrogenphosphate [cytosol]
   Genes: A4V00_RS05500

23. maltohexaose transport via ABC system
   ATP [cytosol] + Water [cytosol] + Maltohexaose [extracellular space] => ADP [cytosol] + proton [cytosol] + Maltohexaose [cytosol] + hydrogenphosphate [cytosol]
   Genes: A4V00_RS14345

24. Maltotriose transport via ABC system, EC 3.6.3
   ATP [cytosol] + Water [cytosol] + maltotriose [extracellular space] => ADP [cytosol] + proton [cytosol] + maltotriose [cytosol] + hydrogenphosphate [cytosol]
   Genes: unknown genes and A4V00_RS14345

25. maltose transport via ABC system, EC 3.6.3.19
   ATP [cytosol] + Water [cytosol] + Maltose [extracellular space] => ADP [cytosol] + proton [cytosol] + Maltose [cytosol] + hydrogenphosphate [cytosol]
   Genes: (unknown gene and (A4V00_RS16735 or A4V00_RS18005 or A4V00_RS12840 or A4V00_RS12550) and (A4V00_RS16740 or A4V00_RS12555 or A4V00_RS00285)) or A4V00_RS02365 or (unknown gene and A4V00_RS14345 and unknown gene)

26. maltose transport via PEP:Pyr PTS
   Maltose [extracellular space] + Phosphoenolpyruvate [cytosol] => Maltose 6-phosphate [cytosol] + Pyruvate [cytosol]
   Genes: unknown gene and A4V00_RS06940 and unknown genes

27. D-mannose transport via PEP:Pyr PTS
   D-Mannose [extracellular space] + Phosphoenolpyruvate [cytosol] => D-Mannose 6-phosphate [cytosol] + Pyruvate [cytosol]
   Genes: A4V00_RS06940 and unknown genes

28. magnesium transport via ABC system, EC 3.6.3.2
   ATP [cytosol] + Water [cytosol] + magnesium [extracellular space] => magnesium [cytosol] + ADP [cytosol] + proton [cytosol] + hydrogenphosphate [cytosol]

29. mannitol transport via PEP:Pyr PTS
   D-Mannitol [extracellular space] + Phosphoenolpyruvate [cytosol] => D-Mannitol 1-phosphate [cytosol] + Pyruvate [cytosol]
   Genes: A4V00_RS06940 and unknown genes

30. manganese transport in via proton symport
   proton [extracellular space] + Mn2+ [extracellular space] => Mn2+ [cytosol] + proton [cytosol]

31. Octadecanoate transport via proton symport
   proton [extracellular space] + octadecanoate (n-C18:0) [extracellular space] => proton [cytosol] + octadecanoate (n-C18:0) [cytosol]

32. L-phenylalanine reversible transport via proton symport
   proton [extracellular space] + L-phenylalanine [extracellular space] <=> proton [cytosol] + L-phenylalanine [cytosol]

33. phosphate transport via ABC system, EC 3.6.3.27
   ATP [cytosol] + Water [cytosol] + hydrogenphosphate [extracellular space] => ADP [cytosol] + proton [cytosol] + 2 hydrogenphosphate [cytosol]
   Genes: A4V00_RS16230 and A4V00_RS16220 and A4V00_RS16225 and A4V00_RS16215

34. Putrescine-ABC transport, EC 3.6.3.31
   ATP [cytosol] + Water [cytosol] + Putrescine [extracellular space] => Putrescine [cytosol] + ADP [cytosol] + proton [cytosol] + hydrogenphosphate [cytosol]
   Genes: A4V00_RS14440 and unknown gene and A4V00_RS14435 and A4V00_RS14445 and unknown gene and A4V00_RS14430 and unknown gene

35. D-ribose transport via ABC system, EC 3.6.3.17
   ATP [cytosol] + Water [cytosol] + D-ribose [extracellular space] => ADP [cytosol] + proton [cytosol] + hydrogenphosphate [cytosol] + D-ribose [cytosol]
   Genes: unknown gene and A4V00_RS15570 and unknown gene and A4V00_RS15575

36. salicin transport via PEP:Pyr PTS
   Phosphoenolpyruvate [cytosol] + Salicin [extracellular space] => Salicin 6-phosphate [cytosol] + Pyruvate [cytosol]
   Genes: unknown gene and A4V00_RS06940 and unknown genes

37. sulfate transport in via proton symport
   proton [extracellular space] + sulfate [extracellular space] <=> proton [cytosol] + sulfate [cytosol]

38. spermidine transport via ABC system, EC 3.6.3.31
   ATP [cytosol] + Water [cytosol] + Spermidine [extracellular space] => Spermidine [cytosol] + ADP [cytosol] + proton [cytosol] + hydrogenphosphate [cytosol]
   Genes: A4V00_RS14440 and unknown gene and A4V00_RS14445 and A4V00_RS14435 and unknown genes and A4V00_RS14430

39. sucrose transport via PEP:Pyr PTS, EC 2.7.1.69
   Phosphoenolpyruvate [cytosol] + Sucrose [extracellular space] => Pyruvate [cytosol] + Sucrose 6-phosphate [cytosol]
   Genes: A4V00_RS06940 and unknown genes

40. trehalose transport via PEP:Pyr PTS, EC 2.7.1.69
   Phosphoenolpyruvate [cytosol] + Trehalose [extracellular space] => alpha,alpha-Trehalose 6-phosphate [cytosol] + Pyruvate [cytosol]
   Genes: unknown gene and A4V00_RS06940 and unknown genes

41. L-tryptophan reversible transport via proton symport
   proton [extracellular space] + L-tryptophan [extracellular space] <=> L-tryptophan [cytosol] + proton [cytosol]

42. Tetradecanoate transport via proton symport
   proton [extracellular space] + tetradecanoate (n-C14:0) [extracellular space] => proton [cytosol] + tetradecanoate (n-C14:0) [cytosol]

43. L-tyrosine reversible transport via proton symport
   proton [extracellular space] + L-tyrosine [extracellular space] <=> proton [cytosol] + L-tyrosine [cytosol]

44. L-valine transport via ABC system
   ATP [cytosol] + Water [cytosol] + L-valine [extracellular space] => ADP [cytosol] + proton [cytosol] + hydrogenphosphate [cytosol] + L-valine [cytosol]
   Genes: A4V00_RS05500

45. zinc transport via ABC system, EC 3.6.3.5
   ATP [cytosol] + Water [cytosol] + Zinc [extracellular space] => Zinc [cytosol] + ADP [cytosol] + proton [cytosol] + hydrogenphosphate [cytosol]
   Genes: unknown genes and A4V00_RS14990

46. Copper transport via ABC system, EC 3.6.3.4
   Cu2+ [extracellular space] + ATP [cytosol] + Water [cytosol] => Cu2+ [cytosol] + ADP [cytosol] + proton [cytosol] + hydrogenphosphate [cytosol]
   Genes: A4V00_RS14485 or A4V00_RS10670

47. Copper export via ATPase, EC 3.6.3, 3.6.3.4
   ATP [cytosol] + Cu2+ [cytosol] + Water [cytosol] => ADP [cytosol] + Cu2+ [extracellular space] + proton [cytosol] + hydrogenphosphate [cytosol]
   Genes: A4V00_RS14485 or A4V00_RS10670

Subsystem: Transport